A KEGG organism pathway
Organism: Simonsiella muelleri (Prokaryotes > Bacteria > Betaproteobacteria > Simonsiella) (part 4 of 5)
Genes are placed on KEGG's reference pathway by orthology. The organism may not use every step.

[Further reactions]
- Uroporphyrinogen III <=> Precorrin 2. 2 S-Adenosyl-L-methionine + Uroporphyrinogen III <=> 2 S-Adenosyl-L-homocysteine + Precorrin 2 (R03194, EC 2.1.1.107). Catalysed by uroporphyrin-III C-methyltransferase: BWP33_01555.
- Geranylgeranyl diphosphate <=> Prephytoene diphosphate. 2 Geranylgeranyl diphosphate <=> Diphosphate + Prephytoene diphosphate (R02065, EC 2.5.1.32). Catalysed by 15-cis-phytoene synthase: BWP33_07950.
- Prephytoene diphosphate <=> 15-cis-Phytoene. Prephytoene diphosphate <=> Diphosphate + 15-cis-Phytoene (R04218, EC 2.5.1.32). Catalysed by 15-cis-phytoene synthase: BWP33_07950.
- trans-Anhydromevalonate 5-phosphate <=> Isopentenyl phosphate. trans-Anhydromevalonate 5-phosphate <=> Isopentenyl phosphate + CO2 (R12895, EC 4.1.1.126). Catalysed by flavin prenyltransferase: BWP33_05550.
- 5-Oxopentanoate <=> Glutarate. 5-Oxopentanoate + NAD+ + H2O <=> Glutarate + NADH + H+ (R02401, EC 1.2.1.20). Catalysed by succinate-semialdehyde dehydrogenase / glutarate-semialdehyde dehydrogenase: gabD (BWP33_01240).
- D-Glycerate <=> 2-Phospho-D-glycerate. D-Glycerate + ATP <=> 2-Phospho-D-glycerate + ADP (R08572, EC 2.7.1.165). Catalysed by glycerate 2-kinase: BWP33_03170.
- 2-Phosphoglycolate <=> Glycolate. 2-Phosphoglycolate + H2O <=> Glycolate + Orthophosphate (R01334, EC 3.1.3.18). Catalysed by phosphoglycolate phosphatase: BWP33_02290.
- Glycine <=> Ammonia. Glycine + Tetrahydrofolate + NAD+ <=> 5,10-Methylenetetrahydrofolate + Ammonia + CO2 + NADH + H+ (R01221, EC 1.4.1.27). Catalysed by dihydrolipoyl dehydrogenase: BWP33_00705, BWP33_03400, BWP33_05915; glycine cleavage system H protein: BWP33_05335.
- Demethylmenaquinol <=> Menaquinol. Demethylmenaquinol + S-Adenosyl-L-methionine <=> Menaquinol + S-Adenosyl-L-homocysteine (R09736, EC 2.1.1.163). Catalysed by demethylmenaquinone methyltransferase / 2-methoxy-6-polyprenyl-1,4-benzoquinol methylase: BWP33_01720.
- Coproporphyrin III <=> Fe-coproporphyrin III. Fe-coproporphyrin III + 2 H+ <=> Coproporphyrin III + Fe2+ (R11329, EC 4.99.1.9). Catalysed by protoporphyrin/coproporphyrin ferrochelatase: BWP33_09105.
- Nicotinate D-ribonucleotide <=> Deamino-NAD+. ATP + Nicotinate D-ribonucleotide <=> Diphosphate + Deamino-NAD+ (R03005, EC 2.7.7.18). Catalysed by nicotinate-nucleotide adenylyltransferase: BWP33_04775.
- Deamino-NAD+ <=> NAD+. ATP + Deamino-NAD+ + Ammonia <=> AMP + Diphosphate + NAD+ (R00189, EC 6.3.1.5). Catalysed by NAD+ synthase: BWP33_11100.
- L-Leucine <=> 4-Methyl-2-oxopentanoate. L-Leucine + 2-Oxoglutarate <=> 4-Methyl-2-oxopentanoate + L-Glutamate (R01090, EC 2.6.1.42). Catalysed by branched-chain amino acid aminotransferase: BWP33_09315.
- D-Mannose 6-phosphate <=> D-Mannose 1-phosphate (R01818, EC 5.4.2.8). Catalysed by phosphomannomutase: BWP33_07795.
- Oxaloacetate <=> L-Aspartate. L-Aspartate + 2-Oxoglutarate <=> Oxaloacetate + L-Glutamate (R00355, EC 2.6.1.1). Catalysed by aspartate aminotransferase: BWP33_06075.
- Pyruvate <=> L-Alanine. L-Alanine + 2-Oxoglutarate <=> Pyruvate + L-Glutamate (R00258, EC 2.6.1.2). Catalysed by alanine-synthesizing transaminase: BWP33_01005.
- Anthraniloyl-CoA <=> 2-Methylquinolin-4-ol. Anthraniloyl-CoA + 2 Malonyl-CoA <=> 2-Methylquinolin-4-ol + 3 CO2 + 3 CoA (R12049, EC 2.3.1.-). Catalysed by acyl carrier protein: BWP33_04485, BWP33_10010, BWP33_10015.
- Indoleglycerol phosphate <=> Indole. Indoleglycerol phosphate <=> Indole + D-Glyceraldehyde 3-phosphate (R02340, EC 4.2.1.20). Catalysed by tryptophan synthase alpha chain: BWP33_01245; tryptophan synthase beta chain: BWP33_08595.
- 5,10-Methylenetetrahydrofolate <=> 5-Methyltetrahydrofolate. 5-Methyltetrahydrofolate + NAD+ <=> 5,10-Methylenetetrahydrofolate + NADH + H+ (R07168, EC 1.5.1.54). Catalysed by methylenetetrahydrofolate reductase (NADH): BWP33_06570.
- Thiamin monophosphate <=> Thiamine. Thiamin monophosphate + H2O <=> Thiamine + Orthophosphate (R02135, EC 3.1.3.100). Catalysed by ribosome biogenesis GTPase / thiamine phosphate phosphatase: BWP33_09730.
- Thiamine <=> Thiamin diphosphate. ATP + Thiamine <=> AMP + Thiamin diphosphate (R00619, EC 2.7.6.2). Catalysed by thiamine pyrophosphokinase: BWP33_10140.
- 2-trans,6-trans-Farnesal <=> Farnesoic acid. 2-trans,6-trans-Farnesal + NAD+ + H2O <=> Farnesoic acid + NADH + H+ (R08146, EC 1.2.1.3). Catalysed by aldehyde dehydrogenase (NAD+): BWP33_08135.
- Dethiobiotin <=> Biotin. Dethiobiotin + Sulfur donor + 2 S-Adenosyl-L-methionine + 2 e- + 2 H+ <=> Biotin + 2 L-Methionine + 2 5'-Deoxyadenosine (R01078, EC 2.8.1.6). Catalysed by biotin synthase: BWP33_03955.
- D-Glucose 1-phosphate <=> ADP-glucose. ATP + D-Glucose 1-phosphate <=> Diphosphate + ADP-glucose (R00948, EC 2.7.7.27). Catalysed by glucose-1-phosphate adenylyltransferase: BWP33_04155.
- L-Threonine <=> 2-Oxobutanoate. L-Threonine <=> 2-Oxobutanoate + Ammonia (R00996, EC 4.3.1.19). Catalysed by threonine dehydratase: BWP33_06460.
- 7,8-Dihydroneopterin 3'-triphosphate <=> 6-Pyruvoyltetrahydropterin. 7,8-Dihydroneopterin 3'-triphosphate <=> 6-Pyruvoyltetrahydropterin + Triphosphate (R04286, EC 4.2.3.12). Catalysed by 6-pyruvoyltetrahydropterin/6-carboxytetrahydropterin synthase: BWP33_01580.
- N-Acetyl-D-mannosamine 6-phosphate <=> N-Acetylneuraminate 9-phosphate. N-Acetylneuraminate 9-phosphate + Orthophosphate <=> N-Acetyl-D-mannosamine 6-phosphate + Phosphoenolpyruvate + H2O (R04435, EC 2.5.1.56). Catalysed by N-acetylneuraminate synthase: BWP33_01885.
- Ammonia <=> L-Glutamine. ATP + L-Glutamate + Ammonia <=> ADP + Orthophosphate + L-Glutamine (R00253, EC 6.3.1.2). Catalysed by glutamine synthetase: BWP33_07855.
- (2R)-3-Sulfolactate <=> 3-Sulfopyruvate. (2R)-3-Sulfolactate + NAD+ <=> 3-Sulfopyruvate + NADH + H+ (R07136, EC 1.1.1.37). Catalysed by malate dehydrogenase: BWP33_10380.
- L-Aspartate 4-semialdehyde <=> L-2,4-Diaminobutanoate. L-Glutamate + L-Aspartate 4-semialdehyde <=> 2-Oxoglutarate + L-2,4-Diaminobutanoate (R06977, EC 2.6.1.76). Catalysed by diaminobutyrate-2-oxoglutarate transaminase: BWP33_01065.
- 1-Dephospho-KDO2-lipid A <=> 1-PEtN-KDO2-lipid A. Phosphatidylethanolamine + 1-Dephospho-KDO2-lipid A <=> Diacylglycerol + 1-PEtN-KDO2-lipid A (R12202, EC 2.7.8.43). Catalysed by lipid A ethanolaminephosphotransferase: BWP33_06805.
- L-Serine <=> Pyruvate. L-Serine <=> Pyruvate + Ammonia (R00220, EC 4.3.1.19). Catalysed by threonine dehydratase: BWP33_06460.
- 3-Aminopropanal <=> beta-Alanine. 3-Aminopropanal + NAD+ + H2O <=> beta-Alanine + NADH + H+ (R00904, EC 1.2.1.3). Catalysed by aldehyde dehydrogenase (NAD+): BWP33_08135.
- CDP-4-dehydro-6-deoxy-D-glucose <=> CDP-4-dehydro-3,6-dideoxy-D-glucose. CDP-4-dehydro-3,6-dideoxy-D-glucose + NAD+ + H2O <=> CDP-4-dehydro-6-deoxy-D-glucose + NADH + H+ (R03391, EC 1.17.1.1). Catalysed by CDP-4-dehydro-6-deoxyglucose reductase, E3: BWP33_09365.
- CDP-4-dehydro-6-deoxy-D-glucose <=> CDP-4-dehydro-3,6-dideoxy-D-glucose. CDP-4-dehydro-3,6-dideoxy-D-glucose + NADP+ + H2O <=> CDP-4-dehydro-6-deoxy-D-glucose + NADPH + H+ (R03392, EC 1.17.1.1). Catalysed by CDP-4-dehydro-6-deoxyglucose reductase, E3: BWP33_09365.
- Glycolipid 4 <=> Glycolipid 5. UDP-alpha-D-galactofuranose + Glycolipid 4 <=> UDP + Glycolipid 5 (R12080, EC 2.4.1.288). Catalysed by galactofuranosylgalactofuranosylrhamnosyl-N-acetylglucosaminyl-diphospho-decaprenol beta-1,5/1,6-galactofuranosyltransferase: BWP33_01130.
- S-Adenosyl-L-methionine <=> S-Adenosyl-L-homocysteine. S-Adenosyl-L-methionine + DNA cytosine <=> S-Adenosyl-L-homocysteine + 5-Methylcytosine in DNA (R04858, EC 2.1.1.37). Catalysed by DNA (cytosine-5)-methyltransferase 1: BWP33_00330, BWP33_02045, BWP33_06580, BWP33_10945.
- 1D-myo-Inositol 3-phosphate <=> myo-Inositol. 1D-myo-Inositol 3-phosphate + H2O <=> myo-Inositol + Orthophosphate (R01187, EC 3.1.3.25). Catalysed by myo-inositol-1(or 4)-monophosphatase: BWP33_02210, BWP33_07170.
- N4-Acetylaminobutanal <=> 4-Acetamidobutanoate. N4-Acetylaminobutanal + NAD+ + H2O <=> 4-Acetamidobutanoate + NADH + H+ (R05050, EC 1.2.1.3). Catalysed by aldehyde dehydrogenase (NAD+): BWP33_08135.
- 6-Phospho-D-gluconate <=> 2-Dehydro-3-deoxy-6-phospho-D-gluconate. 6-Phospho-D-gluconate <=> 2-Dehydro-3-deoxy-6-phospho-D-gluconate + H2O (R02036, EC 4.2.1.12). Catalysed by phosphogluconate dehydratase: BWP33_11985.
- (S)-Malate <=> Pyruvate + CO2. (S)-Malate + NADP+ <=> Pyruvate + CO2 + NADPH + H+ (R00216, EC 1.1.1.40). Catalysed by malate dehydrogenase (oxaloacetate-decarboxylating)(NADP+): BWP33_10040.
- Dihydrolipoylprotein <=> Lipoylprotein. Dihydrolipoylprotein + NAD+ <=> Lipoylprotein + NADH + H+ (R03815, EC 1.8.1.4). Catalysed by dihydrolipoyl dehydrogenase: BWP33_00705, BWP33_03400, BWP33_05915.
- D-Galactose <=> alpha-D-Galactose (R10619, EC 5.1.3.3). Catalysed by aldose 1-epimerase: BWP33_04445.
- 1-Acyl-sn-glycerol 3-phosphate <=> Phosphatidate. Phosphatidate + CoA <=> 1-Acyl-sn-glycerol 3-phosphate + Acyl-CoA (R02241, EC 2.3.1.51). Catalysed by 1-acyl-sn-glycerol-3-phosphate acyltransferase: BWP33_05020, BWP33_11905.
- 2,5-Dioxopentanoate <=> 2-Oxoglutarate. 2,5-Dioxopentanoate + NADP+ + H2O <=> 2-Oxoglutarate + NADPH + H+ (R00264, EC 1.2.1.3). Catalysed by aldehyde dehydrogenase (NAD+): BWP33_08135.
- (S)-1-Pyrroline-5-carboxylate <=> L-Proline. L-Proline + NAD+ <=> (S)-1-Pyrroline-5-carboxylate + NADH + H+ (R01248, EC 1.5.1.2). Catalysed by pyrroline-5-carboxylate reductase: BWP33_01605.
- Succinate semialdehyde <=> Succinate. Succinate semialdehyde + NAD+ + H2O <=> Succinate + NADH + H+ (R00713, EC 1.2.1.16). Catalysed by succinate-semialdehyde dehydrogenase / glutarate-semialdehyde dehydrogenase: gabD.
- Succinate semialdehyde <=> Succinate. Succinate semialdehyde + NADP+ + H2O <=> Succinate + NADPH + H+ (R00714, EC 1.2.1.16, 1.2.1.79). Catalysed by succinate-semialdehyde dehydrogenase / glutarate-semialdehyde dehydrogenase: gabD.
- Prephenate <=> L-Arogenate. Oxaloacetate + L-Arogenate <=> L-Aspartate + Prephenate (R01731, EC 2.6.1.57). Catalysed by aromatic-amino-acid transaminase: BWP33_10255.
- L-Arogenate <=> L-Phenylalanine. L-Arogenate <=> L-Phenylalanine + H2O + CO2 (R00691, EC 4.2.1.51). Catalysed by chorismate mutase / prephenate dehydratase: BWP33_10620.
- Nitrate <=> Nitrite. Nitrate + Hydroquinone <=> Nitrite + Quinone + H2O (R09497, EC 1.7.5.1). Catalysed by nitrate reductase / nitrite oxidoreductase, alpha subunit: BWP33_07225; nitrate reductase / nitrite oxidoreductase, beta subunit: BWP33_07220; nitrate reductase gamma subunit: BWP33_07210.
- Starch <=> D-Glucose 1-phosphate. Starch + Orthophosphate <=> Amylose + D-Glucose 1-phosphate (R02111, EC 2.4.1.1). Catalysed by glycogen phosphorylase: BWP33_00555; glycogen debranching enzyme: BWP33_04160.
- Hexadecanoic acid <=> Palmitoyl-CoA. ATP + Hexadecanoic acid + CoA <=> AMP + Palmitoyl-CoA + Diphosphate (R01280, EC 6.2.1.3). Catalysed by long-chain-fatty-acid---CoA ligase: BWP33_06780.
- Ubiquinone + NADH + H+ => Ubiquinol + NAD+. Ubiquinone + NADH + H+ + 4 H+ <=> Ubiquinol + NAD+ + 4 H+ (R11945, EC 7.1.1.2). Catalysed by NADH-quinone oxidoreductase subunit A: BWP33_00265; NADH-quinone oxidoreductase subunit B: BWP33_00270; NADH-quinone oxidoreductase subunit C: BWP33_00280; NADH-quinone oxidoreductase subunit D: BWP33_00285; NADH-quinone oxidoreductase subunit E: BWP33_00295; NADH-quinone oxidoreductase subunit F: BWP33_00305; NADH-quinone oxidoreductase subunit G: BWP33_00320; NADH-quinone oxidoreductase subunit H: BWP33_00325; NADH-quinone oxidoreductase subunit I: BWP33_00340; NADH-quinone oxidoreductase subunit J: BWP33_00350; NADH-quinone oxidoreductase subunit K: BWP33_00355; NADH-quinone oxidoreductase subunit L: BWP33_00365; NADH-quinone oxidoreductase subunit M: BWP33_00405; NADH-quinone oxidoreductase subunit N: BWP33_00410.
- D-Ribose 5-phosphate <=> 5-Phospho-alpha-D-ribose 1-diphosphate. ATP + D-Ribose 5-phosphate <=> AMP + 5-Phospho-alpha-D-ribose 1-diphosphate (R01049, EC 2.7.6.1). Catalysed by ribose-phosphate pyrophosphokinase: BWP33_02440.
- 2-Oxoadipate <=> Glutaryl-CoA. 2-Oxoadipate + CoA + NAD+ <=> Glutaryl-CoA + CO2 + NADH + H+ (R01933, EC 1.2.1.-). Catalysed by dihydrolipoyl dehydrogenase: BWP33_00705, BWP33_03400, BWP33_05915; 2-oxoglutarate dehydrogenase E2 component (dihydrolipoamide succinyltransferase): BWP33_02015.
- Malonyl-[acyl-carrier protein] + Hexadecanoyl-[acp] <=> 3-Oxostearoyl-[acp]. Hexadecanoyl-[acp] + Malonyl-[acyl-carrier protein] <=> 3-Oxostearoyl-[acp] + Acyl-carrier protein + CO2 (R07762, EC 2.3.1.179, 2.3.1.41). Catalysed by 3-oxoacyl-[acyl-carrier-protein] synthase I: BWP33_09960; 3-oxoacyl-[acyl-carrier-protein] synthase II: BWP33_04480, BWP33_09945.
- 3-Oxostearoyl-[acp] <=> (3R)-3-Hydroxyoctadecanoyl-[acyl-carrier protein]. 3-Oxostearoyl-[acp] + NADPH + H+ <=> (3R)-3-Hydroxyoctadecanoyl-[acyl-carrier protein] + NADP+ (R07763, EC 1.1.1.100). Catalysed by 3-oxoacyl-[acyl-carrier protein] reductase: fabG, BWP33_09950.
- (3R)-3-Hydroxyoctadecanoyl-[acyl-carrier protein] <=> (2E)-Octadecenoyl-[acp]. (3R)-3-Hydroxyoctadecanoyl-[acyl-carrier protein] <=> (2E)-Octadecenoyl-[acp] + H2O (R07764, EC 2.3.1.-, 4.2.1.-). Catalysed by 3-hydroxyacyl-[acyl-carrier-protein] dehydratase: BWP33_02800.
- (2E)-Octadecenoyl-[acp] <=> Octadecanoyl-[acyl-carrier protein]. (2E)-Octadecenoyl-[acp] + NADH + H+ <=> Octadecanoyl-[acyl-carrier protein] + NAD+ (R07765, EC 1.3.1.9). Catalysed by enoyl-[acyl-carrier protein] reductase I: BWP33_10455.
- Retinol <=> Retinal. Retinol + NAD+ <=> Retinal + NADH + H+ (R02124, EC 1.1.1.1). Catalysed by S-(hydroxymethyl)glutathione dehydrogenase / alcohol dehydrogenase: BWP33_09915.
- CoA <=> Acyl-carrier protein. CoA + Apo-[acyl-carrier protein] <=> Adenosine 3',5'-bisphosphate + Acyl-carrier protein (R01625, EC 2.7.8.7, 2.7.8.-). Catalysed by holo-[acyl-carrier protein] synthase: BWP33_08645; 4'-phosphopantetheinyl transferase: BWP33_10030.
- Propanoyl-CoA <=> Propanoyl phosphate. Propanoyl-CoA + Orthophosphate <=> Propanoyl phosphate + CoA (R00921, EC 2.3.1.8). Catalysed by phosphate acetyltransferase: BWP33_06795.
- L-Glutamate <=> L-Glutamine. L-Glutamine + H2O <=> L-Glutamate + Ammonia (R00256, EC 6.3.5.5). Catalysed by carbamoyl-phosphate synthase large subunit: carB; carbamoyl-phosphate synthase small subunit: BWP33_06525.
- L-Glutamate <=> D-Glutamate (R00260, EC 5.1.1.3). Catalysed by glutamate racemase: BWP33_06930.
- 2-Oxoglutarate <=> L-Glutamate. 2 L-Glutamate + NADP+ <=> L-Glutamine + 2-Oxoglutarate + NADPH + H+ (R00114, EC 1.4.1.13). Catalysed by glutamate synthase (NADPH) large chain: BWP33_07850; glutamate synthase (NADPH) small chain: BWP33_07845.
- L-Glutamate <=> (S)-1-Pyrroline-5-carboxylate. (S)-1-Pyrroline-5-carboxylate + NAD+ + 2 H2O <=> L-Glutamate + NADH + H+ (R00707, EC 1.2.1.88). Catalysed by RHH-type transcriptional regulator, proline utilization regulon repressor / proline dehydrogenase / delta 1-pyrroline-5-carboxylate dehydrogenase: BWP33_04840, BWP33_06430.
- (4R)-4-Hydroxy-2-oxoglutarate <=> L-erythro-4-Hydroxyglutamate. L-erythro-4-Hydroxyglutamate + 2-Oxoglutarate <=> (4R)-4-Hydroxy-2-oxoglutarate + L-Glutamate (R05052, EC 2.6.1.1). Catalysed by aspartate aminotransferase: BWP33_06075.
- L-erythro-4-Hydroxyglutamate <=> L-1-Pyrroline-3-hydroxy-5-carboxylate. L-1-Pyrroline-3-hydroxy-5-carboxylate + NAD+ + 2 H2O <=> L-erythro-4-Hydroxyglutamate + NADH + H+ (R04444, EC 1.2.1.88). Catalysed by RHH-type transcriptional regulator, proline utilization regulon repressor / proline dehydrogenase / delta 1-pyrroline-5-carboxylate dehydrogenase: BWP33_04840, BWP33_06430.
- L-erythro-4-Hydroxyglutamate <=> L-1-Pyrroline-3-hydroxy-5-carboxylate. L-1-Pyrroline-3-hydroxy-5-carboxylate + NADP+ + 2 H2O <=> L-erythro-4-Hydroxyglutamate + NADPH + H+ (R04445, EC 1.2.1.88). Catalysed by RHH-type transcriptional regulator, proline utilization regulon repressor / proline dehydrogenase / delta 1-pyrroline-5-carboxylate dehydrogenase: BWP33_04840, BWP33_06430.
- L-erythro-4-Hydroxyglutamate <=> L-4-Hydroxyglutamate semialdehyde. L-erythro-4-Hydroxyglutamate + NADH + H+ <=> L-4-Hydroxyglutamate semialdehyde + NAD+ + H2O (R05051, EC 1.2.1.88). Catalysed by RHH-type transcriptional regulator, proline utilization regulon repressor / proline dehydrogenase / delta 1-pyrroline-5-carboxylate dehydrogenase: BWP33_04840, BWP33_06430.
- Acetaldehyde <=> Acetate. Acetaldehyde + NAD+ + H2O <=> Acetate + NADH + H+ (R00710, EC 1.2.1.3). Catalysed by aldehyde dehydrogenase (NAD+): BWP33_08135.
- Pyruvate <=> Acetyl-CoA. Pyruvate + CoA + NAD+ <=> Acetyl-CoA + CO2 + NADH + H+ (R00209, EC 1.2.1.104). Catalysed by pyruvate dehydrogenase E1 component: BWP33_10450; dihydrolipoyl dehydrogenase: BWP33_00705, BWP33_03400, BWP33_05915; pyruvate dehydrogenase E2 component (dihydrolipoyllysine-residue acetyltransferase): BWP33_10445.
- Pyruvate <=> (S)-Lactate. (S)-Lactate + NAD+ <=> Pyruvate + NADH + H+ (R00703, EC 1.1.1.27). Catalysed by L-lactate dehydrogenase: BWP33_03510.
- Pyruvate <=> L-Cysteine. L-Cysteine + H2O <=> Hydrogen sulfide + Pyruvate + Ammonia (R00782, EC 4.4.1.13). Catalysed by cysteine-S-conjugate beta-lyase: BWP33_10625.
- L-Cystine <=> Thiocysteine. L-Cystine + H2O <=> Pyruvate + Ammonia + Thiocysteine (R02408, EC 4.4.1.13). Catalysed by cysteine-S-conjugate beta-lyase: BWP33_10625.
- L-Cysteate <=> 3-Sulfopyruvate. L-Cysteate + 2-Oxoglutarate <=> 3-Sulfopyruvate + L-Glutamate (R02433, EC 2.6.1.1). Catalysed by aspartate aminotransferase: BWP33_06075.
- D-Alanine <=> D-Alanyl-D-alanine. ATP + 2 D-Alanine <=> ADP + Orthophosphate + D-Alanyl-D-alanine (R01150, EC 6.3.2.4). Catalysed by D-alanine-D-alanine ligase: BWP33_01175.
- 3-Sulfinylpyruvate <=> 3-Sulfino-L-alanine. 3-Sulfino-L-alanine + 2-Oxoglutarate <=> 3-Sulfinylpyruvate + L-Glutamate (R02619, EC 2.6.1.1). Catalysed by aspartate aminotransferase: BWP33_06075.
- L-Cysteine + [Enzyme]-cysteine <=> [Enzyme]-S-sulfanylcysteine. [Enzyme]-cysteine + L-Cysteine <=> [Enzyme]-S-sulfanylcysteine + L-Alanine (R07460, EC 2.8.1.7). Catalysed by cysteine desulfurase: BWP33_06700.
- Mercaptopyruvate <=> L-Cysteine. L-Cysteine + 2-Oxoglutarate <=> Mercaptopyruvate + Glutamate (R00896, EC 2.6.1.1). Catalysed by aspartate aminotransferase: BWP33_06075.
- Phosphoenolpyruvate <=> Pyruvate. Nucleoside triphosphate + Pyruvate <=> NDP + Phosphoenolpyruvate (R02320, EC 2.7.1.40). Catalysed by pyruvate kinase: BWP33_09275.
- 2-Oxoglutarate <=> Succinyl-CoA. 2-Oxoglutarate + CoA + NAD+ <=> Succinyl-CoA + CO2 + NADH + H+ (R08549, EC 1.2.1.105). Catalysed by dihydrolipoyl dehydrogenase: BWP33_00705, BWP33_03400, BWP33_05915; 2-oxoglutarate dehydrogenase E2 component (dihydrolipoamide succinyltransferase): BWP33_02015.
- (S)-3-Hydroxyisobutyrate <=> (S)-Methylmalonate semialdehyde. (S)-3-Hydroxyisobutyrate + NAD+ <=> (S)-Methylmalonate semialdehyde + NADH + H+ (R05066, EC 1.1.1.31). Catalysed by 3-hydroxyisobutyrate dehydrogenase: BWP33_07775.
- (S)-Methylmalonate semialdehyde <=> Methylmalonate. (S)-Methylmalonate semialdehyde + NAD+ + H2O <=> Methylmalonate + NADH + H+ (R03869, EC 1.2.1.3). Catalysed by aldehyde dehydrogenase (NAD+): BWP33_08135.
- (9Z,12Z,15Z)-Octadecatrienoic acid <=> Phosphatidylcholine. Phosphatidylcholine + H2O <=> 1-Acyl-sn-glycero-3-phosphocholine + (9Z,12Z,15Z)-Octadecatrienoic acid (R07859, EC 3.1.1.4). Catalysed by phospholipase A1/A2: BWP33_09920.
- (9Z,12Z,15Z)-Octadecatrienoic acid <=> Phosphatidylcholine. Phosphatidylcholine + H2O <=> 2-Acyl-sn-glycero-3-phosphocholine + (9Z,12Z,15Z)-Octadecatrienoic acid (R07860, EC 3.1.1.32). Catalysed by phospholipase A1/A2: BWP33_09920.
- GTP <=> Guanosine 3'-diphosphate 5'-triphosphate. ATP + GTP <=> AMP + Guanosine 3'-diphosphate 5'-triphosphate (R00429, EC 2.7.6.5). Catalysed by GTP pyrophosphokinase: BWP33_03320; GTP diphosphokinase / guanosine-3',5'-bis(diphosphate) 3'-diphosphatase: BWP33_04805.
- Guanosine 3'-diphosphate 5'-triphosphate <=> Guanosine 3',5'-bis(diphosphate). Guanosine 3'-diphosphate 5'-triphosphate + H2O <=> Guanosine 3',5'-bis(diphosphate) + Orthophosphate (R03409, EC 3.6.1.11, 3.6.1.40). Catalysed by exopolyphosphatase / guanosine-5'-triphosphate,3'-diphosphate pyrophosphatase: BWP33_02025.
- Guanosine 3',5'-bis(diphosphate) <=> GDP. Guanosine 3',5'-bis(diphosphate) + H2O <=> GDP + Diphosphate (R00336, EC 3.1.7.2). Catalysed by GTP diphosphokinase / guanosine-3',5'-bis(diphosphate) 3'-diphosphatase: BWP33_04805.
- GDP <=> GTP. GTP + Pyruvate <=> GDP + Phosphoenolpyruvate (R00430, EC 2.7.1.40). Catalysed by pyruvate kinase: BWP33_09275.
- GTP <=> 3',5'-Cyclic GMP. GTP <=> 3',5'-Cyclic GMP + Diphosphate (R00434, EC 4.6.1.1). Catalysed by adenylate cyclase: BWP33_01035.
- Guanine <=> GMP. GMP + Diphosphate <=> Guanine + 5-Phospho-alpha-D-ribose 1-diphosphate (R01229, EC 2.4.2.8). Catalysed by hypoxanthine phosphoribosyltransferase: BWP33_09680.
- Xanthine <=> Xanthosine 5'-phosphate. Xanthosine 5'-phosphate + Diphosphate <=> Xanthine + 5-Phospho-alpha-D-ribose 1-diphosphate (R02142, EC 2.4.2.8). Catalysed by hypoxanthine phosphoribosyltransferase: BWP33_09680.
- Xanthosine 5'-phosphate <=> Xanthosine. Xanthosine 5'-phosphate + H2O <=> Xanthosine + Orthophosphate (R02719, EC 3.1.3.5). Catalysed by 5'/3'-nucleotidase: BWP33_07995.
- Xanthosine <=> Xanthine. Xanthosine + Orthophosphate <=> Xanthine + alpha-D-Ribose 1-phosphate (R02297, EC 2.4.2.1). Catalysed by purine-nucleoside phosphorylase: BWP33_02300.
- dGTP <=> dGMP. dGTP + H2O <=> dGMP + Diphosphate (R01855, EC 3.6.1.-). Catalysed by XTP/dITP diphosphohydrolase: BWP33_07895.
- Deoxyguanosine <=> dGMP. dGMP + H2O <=> Deoxyguanosine + Orthophosphate (R01968, EC 3.1.3.5). Catalysed by 5'/3'-nucleotidase: BWP33_07995.
- Deoxyguanosine <=> Guanine. Deoxyguanosine + Orthophosphate <=> Guanine + 2-Deoxy-D-ribose 1-phosphate (R01969, EC 2.4.2.1). Catalysed by purine-nucleoside phosphorylase: BWP33_02300.
- Dihydrofolate <=> Folate. Dihydrofolate + NAD+ <=> Folate + NADH + H+ (R02235, EC 1.5.1.3). Catalysed by dihydrofolate reductase: BWP33_04920.
- Folate <=> Tetrahydrofolate. Tetrahydrofolate + 2 NAD+ <=> Folate + 2 NADH + 2 H+ (R00937, EC 1.5.1.3). Catalysed by dihydrofolate reductase: BWP33_04920.
- Folinic acid <=> 5,10-Methenyltetrahydrofolate. ATP + Folinic acid + H+ <=> ADP + Orthophosphate + 5,10-Methenyltetrahydrofolate (R02301, EC 6.3.3.2). Catalysed by 5-formyltetrahydrofolate cyclo-ligase: BWP33_02055.
- Tetrahydrofolate <=> 10-Formyltetrahydrofolate. L-Methionyl-tRNA + 10-Formyltetrahydrofolate <=> Tetrahydrofolate + N-Formylmethionyl-tRNA (R03940, EC 2.1.2.9). Catalysed by methionyl-tRNA formyltransferase: BWP33_10105.
- Tetrahydrofolate <=> 5,10-Methenyltetrahydrofolate. 5'-Phosphoribosylglycinamide + 5,10-Methenyltetrahydrofolate + H2O <=> 5'-Phosphoribosyl-N-formylglycinamide + Tetrahydrofolate (R04326, EC 2.1.2.2). Catalysed by phosphoribosylglycinamide formyltransferase 1: BWP33_06925.
- Folate <=> Tetrahydrofolate. Tetrahydrofolate + 2 NADP+ <=> Folate + 2 NADPH + 2 H+ (R00940, EC 1.5.1.3). Catalysed by dihydrofolate reductase: BWP33_04920.
- Dihydrofolate <=> Folate. Dihydrofolate + NADP+ <=> Folate + NADPH + H+ (R02236, EC 1.5.1.3). Catalysed by dihydrofolate reductase: BWP33_04920.
- Thiosulfate <=> Sulfite. Thiosulfate + Cyanide ion <=> Sulfite + Thiocyanate (R01931, EC 2.8.1.1). Catalysed by thiosulfate sulfurtransferase: BWP33_02935.
- P1,P4-Bis(5'-adenosyl)tetraphosphate <=> ADP. P1,P4-Bis(5'-adenosyl)tetraphosphate + H2O <=> 2 ADP (R00125, EC 3.6.1.41). Catalysed by bis(5'-nucleosyl)-tetraphosphatase (symmetrical): BWP33_00445.
- Adenosine <=> Adenine. Adenosine + Orthophosphate <=> Adenine + alpha-D-Ribose 1-phosphate (R01561, EC 2.4.2.1). Catalysed by purine-nucleoside phosphorylase: BWP33_02300; purine-nucleoside/S-methyl-5'-thioadenosine phosphorylase / adenosine deaminase: BWP33_09690.
- AMP <=> Adenine. AMP + Diphosphate <=> Adenine + 5-Phospho-alpha-D-ribose 1-diphosphate (R00190, EC 2.4.2.7). Catalysed by adenine phosphoribosyltransferase: BWP33_05710.
- ATP <=> 3',5'-Cyclic AMP. ATP <=> 3',5'-Cyclic AMP + Diphosphate (R00089, EC 4.6.1.1). Catalysed by adenylate cyclase: BWP33_01035.
- dATP <=> dADP. dATP + Pyruvate <=> dADP + Phosphoenolpyruvate (R01138, EC 2.7.1.40). Catalysed by pyruvate kinase: BWP33_09275.
- dADP <=> dAMP. ATP + dAMP <=> ADP + dADP (R01547, EC 2.7.4.3). Catalysed by adenylate kinase: BWP33_08115.
- dAMP <=> Deoxyadenosine. dAMP + H2O <=> Deoxyadenosine + Orthophosphate (R02088, EC 3.1.3.5). Catalysed by 5'/3'-nucleotidase: BWP33_07995.
- Deoxyadenosine <=> Adenine. Deoxyadenosine + Orthophosphate <=> Adenine + 2-Deoxy-D-ribose 1-phosphate (R02557, EC 2.4.2.1). Catalysed by purine-nucleoside phosphorylase: BWP33_02300.
- L-Methionine <=> L-Methionine S-oxide. L-Methionine + Thioredoxin disulfide + H2O <=> L-Methionine S-oxide + Thioredoxin (R02025, EC 1.8.4.14). Catalysed by L-methionine (R)-S-oxide reductase: BWP33_10070.
- 1-(5'-Phosphoribosyl)-5-amino-4-imidazolecarboxamide <=> 5-Amino-4-imidazolecarboxyamide. 1-(5'-Phosphoribosyl)-5-amino-4-imidazolecarboxamide + Diphosphate <=> 5-Amino-4-imidazolecarboxyamide + 5-Phospho-alpha-D-ribose 1-diphosphate (R04378, EC 2.4.2.7). Catalysed by adenine phosphoribosyltransferase: BWP33_05710.
- Hypoxanthine <=> Deoxyinosine. Deoxyinosine + Orthophosphate <=> Hypoxanthine + 2-Deoxy-D-ribose 1-phosphate (R02748, EC 2.4.2.1). Catalysed by purine-nucleoside phosphorylase: BWP33_02300.
- IMP <=> Hypoxanthine. IMP + Diphosphate <=> Hypoxanthine + 5-Phospho-alpha-D-ribose 1-diphosphate (R01132, EC 2.4.2.8). Catalysed by hypoxanthine phosphoribosyltransferase: BWP33_09680.
- Dimethylallyl diphosphate <=> tRNA containing 6-isopentenyladenosine. Dimethylallyl diphosphate + tRNA adenine <=> Diphosphate + tRNA containing 6-isopentenyladenosine (R01122, EC 2.5.1.75). Catalysed by tRNA dimethylallyltransferase: BWP33_08625.
- 3-Methyl-2-oxobutanoic acid <=> L-Valine. L-Valine + Pyruvate <=> 3-Methyl-2-oxobutanoic acid + L-Alanine (R01215, EC 2.6.1.66). Catalysed by alanine-synthesizing transaminase: BWP33_01005.
- D-Fructose 1-phosphate <=> Glycerone phosphate. D-Fructose 1-phosphate <=> Glycerone phosphate + D-Glyceraldehyde (R02568, EC 4.1.2.13). Catalysed by fructose-bisphosphate aldolase, class II: BWP33_04875.
- D-Mannose <=> D-Mannose 6-phosphate. Protein N(pi)-phospho-L-histidine + D-Mannose <=> Protein histidine + D-Mannose 6-phosphate (R02630, EC 2.7.1.191). Catalysed by mannose PTS system EIIA component: BWP33_01600.
- alpha-D-Glucose <=> beta-D-Glucose (R01602, EC 5.1.3.3). Catalysed by aldose 1-epimerase: BWP33_04445.
- beta-D-Glucose <=> beta-D-Glucose 6-phosphate. ATP + beta-D-Glucose <=> ADP + beta-D-Glucose 6-phosphate (R01600, EC 2.7.1.2). Catalysed by glucokinase: BWP33_11855.
- CTP <=> CMP. CTP + H2O <=> CMP + Diphosphate (R00515, EC 3.6.1.-). Catalysed by nucleoside triphosphate pyrophosphatase: BWP33_03520.
- CMP <=> Cytidine. CMP + H2O <=> Cytidine + Orthophosphate (R00511, EC 3.1.3.5). Catalysed by 5'/3'-nucleotidase: BWP33_07995.
- CDP <=> CMP. ATP + CMP <=> ADP + CDP (R00512, EC 2.7.4.25). Catalysed by CMP/dCMP kinase: BWP33_02070.
- dCTP <=> dUTP. dCTP + H2O <=> dUTP + Ammonia (R02325, EC 3.5.4.13). Catalysed by dCTP deaminase: BWP33_06770.
- dUDP <=> dUMP. ATP + dUMP <=> ADP + dUDP (R02098, EC 2.7.4.9). Catalysed by dTMP kinase: BWP33_01745.
- L-Serine <=> 5,10-Methylenetetrahydromethanopterin. L-Serine + 5,6,7,8-Tetrahydromethanopterin <=> 5,10-Methylenetetrahydromethanopterin + Glycine + H2O (R09099, EC 2.1.2.1). Catalysed by glycine hydroxymethyltransferase: glyA.
- N-Acetyl-D-glucosamine <=> N-Acetyl-alpha-D-glucosamine 1-phosphate. N-Acetyl-D-glucosamine + ATP <=> N-Acetyl-alpha-D-glucosamine 1-phosphate + ADP (R08968, EC 2.7.1.162, 2.7.1.-). Catalysed by N-acetylmuramate 1-kinase: BWP33_11005.
- Chitobiose <=> N-Acetyl-D-glucosamine. Chitobiose + H2O <=> 2 N-Acetyl-D-glucosamine (R00022, EC 3.2.1.52). Catalysed by beta-N-acetylhexosaminidase: BWP33_04215.
- Uroporphyrinogen I <=> Coproporphyrinogen I. Uroporphyrinogen I <=> Coproporphyrinogen I + 4 CO2 (R04972, EC 4.1.1.37). Catalysed by uroporphyrinogen decarboxylase: BWP33_06475.
- Hydroxyproline <=> L-1-Pyrroline-3-hydroxy-5-carboxylate. Hydroxyproline + NAD+ <=> L-1-Pyrroline-3-hydroxy-5-carboxylate + NADH + H+ (R03291, EC 1.5.1.2). Catalysed by pyrroline-5-carboxylate reductase: BWP33_01605.
- Hydroxyproline <=> L-1-Pyrroline-3-hydroxy-5-carboxylate. Hydroxyproline + NADP+ <=> L-1-Pyrroline-3-hydroxy-5-carboxylate + NADPH + H+ (R03293, EC 1.5.1.2). Catalysed by pyrroline-5-carboxylate reductase: BWP33_01605.
- UMP <=> UTP. UTP + H2O <=> UMP + Diphosphate (R00662, EC 3.6.1.-). Catalysed by nucleoside triphosphate pyrophosphatase: BWP33_03520.
- UMP <=> Uridine. UMP + H2O <=> Uridine + Orthophosphate (R00963, EC 3.1.3.5). Catalysed by 5'/3'-nucleotidase: BWP33_07995.
- UMP <=> Uracil. UMP + Diphosphate <=> Uracil + 5-Phospho-alpha-D-ribose 1-diphosphate (R00966, EC 2.4.2.9). Catalysed by uracil phosphoribosyltransferase: BWP33_05295.
- Thiamin diphosphate <=> Thiamin monophosphate. Thiamin diphosphate + H2O <=> Thiamin monophosphate + Orthophosphate (R00615, EC 3.6.1.-). Catalysed by ribosome biogenesis GTPase / thiamine phosphate phosphatase: BWP33_09730.
- Thiamin diphosphate <=> Thiamin triphosphate. Thiamin diphosphate + ADP <=> Thiamin triphosphate + AMP (R11319, EC 2.7.4.3). Catalysed by adenylate kinase: BWP33_08115.
- Inositol 1-phosphate <=> myo-Inositol. Inositol 1-phosphate + H2O <=> myo-Inositol + Orthophosphate (R01185, EC 3.1.3.25). Catalysed by myo-inositol-1(or 4)-monophosphatase: BWP33_02210, BWP33_07170.
- Menaquinone <=> Menaquinol. Menaquinone + H+ + NADH <=> Menaquinol + NAD+ (R02964, EC 1.6.5.2). Catalysed by NAD(P)H dehydrogenase (quinone): BWP33_10875.

Name of this pathway: Metabolic pathways - Simonsiella muelleri
KEGG pathway smur01100
